Chloroalkane and chloroalkene degradation in Mobiluncus curtisii (strain ATCC 43063 / DSM 2711 / V125)
Subsystem of Path2Models BMID000000140715, a genome-scale metabolic model of Mobiluncus curtisii (strain ATCC 43063 / DSM 2711 / V125). It holds 2 reactions and 1 gene.
The model assigns no subsystems; reactions are grouped by the KEGG pathway of their KEGG reaction, so a group may be only a fragment of its pathway. Arrows are two-way because the pipeline did not curate directions.

1. toluene dioxygenase, EC 1.14.12.11
   4 H(+) + 3 Cl(-) + glyoxylate + NAD(+) <-> H(+) + NADH(2-) + trichloroethene + H2O + dioxygen  (intracellular)
   Genes: HMPREF0573_RS09195

2. toluene dioxygenase, EC 1.14.12.11
   5 H(+) + 2 formate + 3 Cl(-) + NAD(+) <-> H(+) + NADH(2-) + trichloroethene + 2 H2O + dioxygen  (intracellular)
   Genes: HMPREF0573_RS09195